# Cardiolipin Biosynthesis CL(10:0/14:0/16:1(11Z)/24:1(9Z)) (SMP0003309, PW004107)

Organism: Saccharomyces cerevisiae
Category: Metabolite Pathway / Metabolic

## Summary
The biosynthesis of cardiolipin (CL) begins in the endoplasmic reticulum. Glycerone phosphate interacts with an NADPH resulting in the release of NADP and glycerol 3-phosphate. Glycerol 3-phosphate reacts with glycerol-3-phosphate O-acyltransferase resulting in the release of 1-acyl-sn-glycerol 3-phosphate (lysophosphatidic acid or LysoPA). The resulting compound reacts with an acyl-CoA via lysophosphatidate acyltransferase, resulting in the release of a phosphatidic acid (PA or 1,2-diacyl-sn-glycerol 3-phosphate). Phosphatidic acid is transported to the mitochondrial outer membrane. Once in, it gets transported into the mitochondrial inner membrane. The phosphatidic acid reacts with cytidine triphosphate through a phosphatidate cytidyltransferase resulting in the release of a CDP-diacylglycerol (CDP-DG). The resulting compound reacts with a glycerol 3-phosphate through a CDP-diacylglycerol-glycerol-3-phosphate 3-phosphatidyltransferase resulting in the release of cytidine monophosphate and phosphatidylglycerophosphate (PGP). PGP reacts with phosphatidylglycerophosphatase GEP4 resulting in the release of phosphatidylglycerol (PG). PG reacts with a CDP-DG through a cardiolipin synthase resulting in the release of CL and cytidine monophosphate. Cardiolipin remodelling begins with the removal of an acyl chain to form 1-monolysocardiolipin (1-MLCL) via the lipase Cld1p. This is followed by the enzyme Taz1p transferring an acyl chain from a phospholipid (e.g. phosphatidylcholine) to reform cardiolipin.

## Proteins
Glycerol-3-phosphate O-acyltransferase 2 (GPT2, P36148); Glycerol-3-phosphate O-acyltransferase 1 (SCT1, P32784); acyl-CoA:lyso-phospholipid acyltransferase (ALE1, Q08548); Probable 1-acyl-sn-glycerol-3-phosphate acyltransferase (SLC1, P33333); Lipase 4 (TGL4, P36165); Lysophosphatidic acid:oleoyl-CoA acyltransferase 1 (LOA1, Q06508); Lipase 5 (TGL5, Q12043); CDP-diacylglycerol--glycerol-3-phosphate 3-phosphatidyltransferase (PGS1, P25578); Phosphatidate cytidylyltransferase, mitochondrial (TAM41, P53230); Phosphatidylglycerophosphatase GEP4, mitochondrial (GEP4, P38812); Protein UPS1, mitochondrial (UPS1, Q05776); Mitochondrial distribution and morphology protein 34 (MDM34, P53083); Phosphatidate cytidylyltransferase (CDS1, P38221); Mitochondrial distribution and morphology protein 35 (MDM35, O60200); Maintenance of mitochondrial morphology protein 1 (MMM1, P41800); Mitochondrial distribution and morphology protein 10 (MDM10, P18409); Mitochondrial distribution and morphology protein 12 (MDM12, Q92328); Cardiolipin synthase (CMP-forming) (CRD1, Q07560); lipase Cldp1 (CENPK1137D_3078, N1P9W4); transacylase Taz1p (CENPK1137D_1833, N1NWI7)

## Metabolites
(2E)-Hexadecenoyl-CoA; 1-MLCL(0:0/16:0/16:0/16:0); 1-palmitoylglycerol 3-phosphate; 2-MLCL(16:0/16:0/16:0/0:0); CDP-DG(10:0/14:0); CDP-DG(16:1(11Z)/24:1(9Z)); CL(10:0/14:0/16:1(11Z)/24:1(9Z)); Coenzyme A; Cytidine monophosphate; Cytidine triphosphate; Glycerol 3-phosphate; Glycerone phosphate; Hydrogen Ion; NADP; NADPH; PA(10:0/14:0); PG(16:0/16:0); PGP(16:0/16:0); Palmityl-CoA; Phosphate; Pyrophosphate; Water

## Steps
1. Hydrogen Ion + Glycerone phosphate + NADPH => NADP + Glycerol 3-phosphate
2. (2E)-Hexadecenoyl-CoA + Glycerol 3-phosphate => Coenzyme A + 1-palmitoylglycerol 3-phosphate; catalyst: Glycerol-3-phosphate O-acyltransferase (GPT2, SCT1)
3. Palmityl-CoA + 1-palmitoylglycerol 3-phosphate => Coenzyme A + PA(10:0/14:0); catalyst: oleoyl-CoA: lysophosphatidate acyltransferase (LOA1, ALE1, TGL4, SLC1, TGL5)
4. Transport: PA(10:0/14:0) [Mitochondrial Outer Membrane] => PA(10:0/14:0) [Inner Membrane]; transporter: Ups1/Mdm35p heterodimer (UPS1, MDM35)
5. Transport: PA(10:0/14:0) [Endoplasmic Reticulum] => PA(10:0/14:0) [Mitochondrial Outer Membrane]; transporter: ERMES COMPLEX (MMM1, MDM12, MDM10, MDM34)
6. PA(10:0/14:0) + Cytidine triphosphate + Hydrogen Ion => CDP-DG(10:0/14:0) + Pyrophosphate; catalyst: Phosphatidate cytidylyltransferase (CDS1, TAM41); EC 2.7.7.41
7. CDP-DG(10:0/14:0) + Glycerol 3-phosphate => Cytidine monophosphate + PGP(16:0/16:0) + Hydrogen Ion; catalyst: CDP-diacylglycerol--glycerol-3-phosphate 3-phosphatidyltransferase (PGS1); EC 2.7.8.5
8. Water + PGP(16:0/16:0) => PG(16:0/16:0) + Phosphate; catalyst: Phosphatidylglycerophosphatase GEP4, mitochondrial (GEP4); EC 3.1.3.27
9. PG(16:0/16:0) + CDP-DG(16:1(11Z)/24:1(9Z)) => Cytidine monophosphate + Hydrogen Ion + CL(10:0/14:0/16:1(11Z)/24:1(9Z)); catalyst: Cardiolipin synthase (CMP-forming) (CRD1); EC 2.7.8.41
10. CL(10:0/14:0/16:1(11Z)/24:1(9Z)) => CL(10:0/14:0/16:1(11Z)/24:1(9Z)) (the change is not specified)
11. CL(10:0/14:0/16:1(11Z)/24:1(9Z)) => 1-MLCL(0:0/16:0/16:0/16:0); catalyst: lipase Cldp1 (CENPK1137D_3078)
12. 1-MLCL(0:0/16:0/16:0/16:0) => 2-MLCL(16:0/16:0/16:0/0:0)
13. 2-MLCL(16:0/16:0/16:0/0:0) => 2-MLCL(16:0/16:0/16:0/0:0) (the change is not specified)
14. 2-MLCL(16:0/16:0/16:0/0:0) => CL(10:0/14:0/16:1(11Z)/24:1(9Z)); catalyst: transacylase Taz1p (CENPK1137D_1833)

## References
PMID 8196651, PMID 7961476, PMID 15210723, PMID 7476212, PMID 8789261, PMID 9169874, PMID 11544256, PMID 8196765, PMID 24374639, PMID 7608137, PMID 1332308, PMID 8972579, PMID 8203164